# De Novo Triacylglycerol Biosynthesis TG(20:0/20:0/24:0) (SMP0076197, PW077213)

Organism: Bos taurus
Category: Metabolite Pathway / Metabolic
Propagated by homology from SMP0018956

## Description
A triglyceride (TG, triacylglycerol, TAG, or triacylglyceride) is an ester derived from glycerol and three fatty acids. Triglycerides are the main constituents of body fat in humans and other animals, as well as vegetable fat. They are also present in the blood to enable the bidirectional transference of adipose fat and blood glucose from the liver, and are a major component of human skin oils (Wikipedia). De novo biosynthesis of triglycerides is also known as the phosphatidic acid pathway, and it is mainly associated with the liver and adipose tissue. All membrane-localized enzymes are coloured dark green in the image. First, dihydroxyacetone phosphate (or glycerone phosphate) from glycolysis is used by the cytosolic enzyme glycerol-3-phosphate dehydrogenase [NAD(+)] to synthesize sn-glycerol 3-phosphate. Second, the mitochondrial outer membrane enzyme glycerol-3-phosphate acyltransferase esterifies an acyl-group to the sn-1 position of sn-glycerol 3-phosphate to form 1-acyl-sn-glycerol 3-phosphate (lysophosphatidic acid or LPA). The next three steps are localized to the endoplasmic reticulum membrane. The enzyme 1-acyl-sn-glycerol-3-phosphate acyltransferase converts LPA into phosphatidic acid (1,2-diacyl-sn-glycerol 3-phosphate) by esterifying an acyl-group to the sn-2 position of the glycerol backbone. Next, magnesium-dependent phosphatidate phosphatase catalyzes the conversion of phosphatidic acid into diacylglycerol. Last, the enzyme diacylglycerol O-acyltransferase synthesizes triacylglycerol from diacylglycerol and a fatty acyl-CoA.

## Reactions and transport
1. NADH + Dihydroxyacetone phosphate + Hydrogen Ion => NAD + Glycerol 3-phosphate; catalyst: Glycerol-3-phosphate dehydrogenase [NAD(+)], cytoplasmic (GPD1)
2. Eicosanoyl-CoA + Glycerol 3-phosphate => Coenzyme A + LPA(20:0/0:0); catalyst: Dihydroxyacetone phosphate acyltransferase (GNPAT)
3. Transport: LPA(20:0/0:0) [Mitochondrial Outer Membrane] => LPA(20:0/0:0) [Endoplasmic Reticulum Membrane]
4. Eicosanoyl-CoA + LPA(20:0/0:0) => Coenzyme A + PA(20:0/20:0); catalyst: 1-acyl-sn-glycerol-3-phosphate acyltransferase alpha (AGPAT1)
5. Water + PA(20:0/20:0) => DG(20:0/20:0/0:0) + Phosphate; catalyst: Lipin 1 (LPIN1)
6. Tetracosanoyl-CoA + DG(20:0/20:0/0:0) => Coenzyme A + TG(20:0/20:0/24:0); catalyst: Diacylglycerol O-acyltransferase 1 (DGAT1)

## Linked pathways
Glycolysis via Dihydroxyacetone phosphate

## Proteins
Glycerol-3-phosphate dehydrogenase [NAD(+)], cytoplasmic (GPD1, Q5EA88); Dihydroxyacetone phosphate acyltransferase (GNPAT, A4IF87); Lipin 1 (LPIN1, E1BPE8); Diacylglycerol O-acyltransferase 1 (DGAT1, Q8MK44); 1-acyl-sn-glycerol-3-phosphate acyltransferase alpha (AGPAT1, Q95JH2)

## Metabolites
Coenzyme A; DG(20:0/20:0/0:0); Dihydroxyacetone phosphate; Eicosanoyl-CoA; Glycerol 3-phosphate; Hydrogen Ion; LPA(20:0/0:0); NAD; NADH; PA(20:0/20:0); Phosphate; TG(20:0/20:0/24:0); Tetracosanoyl-CoA; Water

## References
PMID 8944226, PMID 16305752, PMID 11860120, PMID 19393038, PMID 11827942, PMID 12077321